Riboflavin Metabolism in Saccharomyces cerevisiae S288C
Subsystem of Model Exported from COBRA Toolbox (rangel10/tesis-repo), a genome-scale metabolic model of Saccharomyces cerevisiae S288C. It holds 14 reactions and 11 genes.

1. Acid phosphatase  extracellular  secreted (ACP1e), EC 3.1.3.102, 3.1.3.2
   FMN + H2O → Phosphate + Riboflavin  (extracellular space)
   Genes: PHO5 or PHO11

2. 3,4-Dihydroxy-2-butanone-4-phosphate synthase (DB4PS), EC 4.1.99.12
   D-Ribulose 5-phosphate → Formate + 3,4-dihydroxy-2-butanone 4-phosphate + H+  (cytoplasm)
   Genes: RIB3

3. Riboflavin synthase (RBFSa), EC 2.5.1.78, 2.5.1.9
   4-(1-D-Ribitylamino)-5-aminouracil + 3,4-dihydroxy-2-butanone 4-phosphate → 6,7-Dimethyl-8-(1-D-ribityl)lumazine + 2 H2O + Phosphate  (cytoplasm)
   Genes: RIB4

4. Riboflavin synthase (RBFSb), EC 2.5.1.9
   2 6,7-Dimethyl-8-(1-D-ribityl)lumazine → 4-(1-D-Ribitylamino)-5-aminouracil + Riboflavin  (cytoplasm)
   Genes: RIB5

5. Riboflavin kinase (RBFK), EC 2.7.1.26
   ATP + Riboflavin → ADP + FMN + H+  (cytoplasm)
   Genes: FMN1

6. FMN adenylyltransferase (FMNAT), EC 2.7.7.2
   ATP + FMN + H+ → FAD + Diphosphate  (cytoplasm)
   Genes: FAD1

7. FMN reductase (FMNRx), EC 1.5.1.-, 1.5.1.36, 1.5.1.39
   FMN + H+ + NADH → Reduced FMN + NAD+  (cytoplasm)
   Genes: LOT6

8. FMN reductase (FMNRx2), EC 1.5.1.-, 1.5.1.38, 1.5.1.39
   FMN + H+ + NADPH → Reduced FMN + NADP+  (cytoplasm)
   Genes: LOT6

9. GTP cyclohydrolase II (GTPCII)
   GTP + 3 H2O → 2 5 Diamino 6 hydroxy 4 5 phosphoribosylamino pyrimidine + Formate + 2 H+ + Diphosphate  (cytoplasm)
   Genes: RIB1

10. 2 5 diamino 6 ribosylamino 4 3H  pyrimidinone 5  phosphate reductase  nadph (DROPPRy)
   2 5 Diamino 6 hydroxy 4 5 phosphoribosylamino pyrimidine + H+ + NADPH → 2 5 diamino 6 ribitylamino 4 3H pyrimidinone 5 phosphate + NADP+  (cytoplasm)
   Genes: RIB7

11. 2 5 diamino 6 ribitylamino 4 3H  pyrimidinone 5  phosphate deaminase (DRTPPD)
   2 5 diamino 6 ribitylamino 4 3H pyrimidinone 5 phosphate + H2O + H+ → 5-Amino-6-(5'-phosphoribitylamino)uracil + Ammonium  (cytoplasm)
   Genes: RIB2

12. Pyrimidine phosphatase (PMDPHT), EC 3.1.3.-, 3.1.3.104
   5-Amino-6-(5'-phosphoribitylamino)uracil + H2O → 4-(1-D-Ribitylamino)-5-aminouracil + Phosphate  (cytoplasm)

13. Riboflavin kinase  mitochondrial (RBFKm), EC 2.7.1.26
   ATP + Riboflavin → ADP + FMN + H+  (mitochondrion)
   Genes: FMN1

14. FMN adenylyltransferase (FMNATm), EC 2.7.7.2
   ATP + FMN + H+ → FAD + Diphosphate  (mitochondrion)

Genes: PHO5, PHO11, RIB3, RIB7, RIB2, RIB1, FAD1, LOT6, FMN1, RIB4, RIB5